AGORA2 Salmonella enterica subsp enterica serovar Enteritidis str 648903 1 6: Aminobenzoate degradation
Organism: Salmonella enterica subsp enterica serovar Enteritidis str 648903 1 6
9 reactions and 11 genes.

- 4-hydroxybenzoate + H+ ⇌ CO2 + Phenol in the cytosol. 4 hydroxybenzoate carboxy lyase phenol forming, encoded by SEEE0316_RS41930.
- Aryl dialkyl phosphate + H2O ⇌ Dialkyl phosphate + H+ + Phenol in the cytosol. Aryl dialkyl phosphate hydrolase, encoded by WP_001675137.1 or SEEE0316_RS45170.
- 4-nitrophenyl phosphate(2-) + H2O → H+ + phosphate + 4-Hydroxynitrobenzene, p-Nitrophenol in the cytosol. 4-Nitrophenyl phosphate phosphohydrolase (EC 3.1.3.1, 3.1.3.2, 3.1.3.41), encoded by WP_000985570.1 or WP_000217902.1.
- anthranilate + ATP ⇌ N-Adenylylanthranilate + Diphosphate in the cytosol. ATP:anthranilate N-adenylyltransferase, encoded by SEEE0316_RS30090.
- 4-Aminobenzoate + 2 H+ + NADPH + O2 → 4-Aminophenol + CO2 + H2O + NADP+ in the cytosol. 4-aminobenzoate,NADPH:oxygen oxidoreductase (1-hydroxylating, decarboxylating), encoded by SEEE0316_RS44415.
- 4-Aminobenzoate + 2 H+ + NADH + O2 → 4-Aminophenol + CO2 + H2O + NAD+ in the cytosol. 4-aminobenzoate,NADH:oxygen oxidoreductase (1-hydroxylating, decarboxylating), encoded by SEEE0316_RS44415.
- Benzamide + H2O → benzoate + Ammonium in the cytosol. Acylamide aminohydrolase (EC 3.5.1.4), encoded by SEEE0316_RS46515 or SEEE0316_RS46090.
- Dihydrophloroglucinol + H2O ⇌ 3-Hydroxy-5-oxohexanoate + H+ in the cytosol. Dihydrophloroglucinol hydrolase, encoded by SEEE0316_RS31960.
- Benzaldehyde cyanohydrin ⇌ Benzaldehyde + hydrogen cyanide in the cytosol. Mandelonitrile benzaldehyde-lyase, encoded by WP_001186140.1.